SRR9220659.asm1 (Gibbons-Lab/2021_microbiome_course_data): Cell Wall/Membrane/Envelope Metabolism
Organism: an organism or community that the file does not name
3 reactions and 3 genes.
The model file names no subsystems; reactions are grouped by the subsystem or pathway that their identifiers have in BiGG, VMH, KEGG or MetaCyc, so a group may be only a fragment of its pathway.

reaction | equation | compartment | EC | gene rule | PMID
MI1PP_1: Myo-inositol 1-phosphatase | H2O + 1D-myo-Inositol 1-phosphate -> Myo-Inositol + Phosphate | cytosol | - | k141_1_85 | -
UAGDP_1: UDP-N-acetylglucosamine diphosphorylase | N-Acetyl-D-glucosamine 1-phosphate + UTP + H+ -> Diphosphate + UDP-N-acetyl-D-glucosamine | cytosol | - | k141_116_65 | -
UAGCVT_1: UDP-N-acetylglucosamine 1-carboxyvinyltransferase | Phosphoenolpyruvate + UDP-N-acetyl-D-glucosamine -> Phosphate + UDP-N-acetyl-3-O-(1-carboxyvinyl)-D-glucosamine | cytosol | - | k141_111_172 | -